Ascorbate and aldarate metabolism - Tardiphaga sp. vice278
KEGG pathway tarc00053
Organism: Tardiphaga sp. vice278 (Prokaryotes > Bacteria > Alphaproteobacteria > Tardiphaga)
The steps and any description are KEGG's general ones. This genome's genes are matched to them by orthology.
Only part of this genome's gene assignments is listed here.
Class: Metabolism > Carbohydrate metabolism

[Reactions]
L-Gulonate <=> L-Gulono-1,4-lactone. L-Gulono-1,4-lactone + H2O <=> L-Gulonate (R02933, EC 3.1.1.17). Catalysed by gluconolactonase: FNL53_18985.
